One subsystem of AGORA2 Streptococcus pneumoniae 357, a genome-scale metabolic model of Streptococcus pneumoniae 357, version 2.01: 92 reactions and 3 genes.

1. 10-methyl-undecanoyl-ACPmalonyl-[acyl-carrier-protein] C-acyltransferase (decarboxylating), EC 2.3.1.41
   10-methyl-undecanoyl-ACP + H+ + Malonyl-[acyl-carrier protein] → 12-methyl-3-oxo-tridecanoyl-ACP + acyl carrier protein + CO2  (cytosol)
   Genes: C944_RS16840 and C944_RS16815
   MetaNetX MNXR47572

2. 12-methyl-3-oxo-tridecanoyl-ACPNADP+ oxidoreductase, EC 1.1.1.100
   12-methyl-3-oxo-tridecanoyl-ACP + H+ + NADPH ⇌ 12-methyl-3-hydroxy-tridecanoyl-ACP + NADP+  (cytosol)
   Genes: C944_RS16835
   MetaNetX MNXR27700

3. 12-methyl-tridecanoyl-ACPmalonyl-[acyl-carrier-protein] C-acyltransferase (decarboxylating), EC 2.3.1.41
   12-methyl-tridecanoyl-ACP + H+ + Malonyl-[acyl-carrier protein] → 14-methyl-3-oxo-pentadecanoyl-ACP + acyl carrier protein + CO2  (cytosol)
   Genes: C944_RS16840 and C944_RS16815
   MetaNetX MNXR47573

4. 14-methyl-3-oxo-pentadecanoyl-ACPNADP+ oxidoreductase, EC 1.1.1.100
   14-methyl-3-oxo-pentadecanoyl-ACP + H+ + NADPH ⇌ 14-methyl-3-hydroxy-pentadecanoyl-ACP + NADP+  (cytosol)
   Genes: C944_RS16835
   MetaNetX MNXR27704

5. 2-methylpropionyl-ACPmalonyl-[acyl-carrier-protein] C-acyltransferase (decarboxylating), EC 2.3.1.41
   2-methylpropionyl-ACP,isobutyryl-ACP + H+ + Malonyl-[acyl-carrier protein] → 4-methyl-3-oxo-pentanoyl-ACP + acyl carrier protein + CO2  (cytosol)
   Genes: C944_RS16840 and C944_RS16815
   MetaNetX MNXR47568

6. 4-methyl-3-oxo-pentanoyl-ACPNADP+ oxidoreductase, EC 1.1.1.100
   4-methyl-3-oxo-pentanoyl-ACP + H+ + NADPH ⇌ 4-methyl-3-hydroxy-pentanoyl-ACP + NADP+  (cytosol)
   Genes: C944_RS16835
   MetaNetX MNXR27684

7. 3-methylbutanoyl-ACPmalonyl-[acyl-carrier-protein] C-acyltransferase (decarboxylating), EC 2.3.1.41
   3-methylbutanoyl-ACP,isovaleryl-ACP + H+ + Malonyl-[acyl-carrier protein] → 5-methyl-3-oxo-hexanoyl-ACP + acyl carrier protein + CO2  (cytosol)
   Genes: C944_RS16840 and C944_RS16815
   MetaNetX MNXR47561

8. 5-methyl-3-oxo-hexanoyl-ACPNADP+ oxidoreductase, EC 1.1.1.100
   5-methyl-3-oxo-hexanoyl-ACP + H+ + NADPH ⇌ 5-methyl-3-hydroxy-hexanoyl-ACP + NADP+  (cytosol)
   Genes: C944_RS16835
   MetaNetX MNXR27659

9. 5-methyl-3-hydroxy-hexanoyl-ACP hydro-lyase, EC 4.2.1.59
   5-methyl-3-hydroxy-hexanoyl-ACP → 5-methyl-trans-hex-2-enoyl-ACP + H2O  (cytosol)
   MetaNetX MNXR27660

10. 5mthex2eACP[c][e]:nad[c]P+ oxidoreductase (A-specific), EC 1.3.1.10
   5-methyl-trans-hex-2-enoyl-ACP + H+ + NADPH → 5-methyl-hexanoyl-ACP + NADP+  (cytosol)
   MetaNetX MNXR27661

11. 5-methyl-hexanoyl-ACPmalonyl-[acyl-carrier-protein] C-acyltransferase (decarboxylating), EC 2.3.1.41
   5-methyl-hexanoyl-ACP + H+ + Malonyl-[acyl-carrier protein] → 7-methyl-3-oxo-octanoyl-ACP + acyl carrier protein + CO2  (cytosol)
   Genes: C944_RS16815 and C944_RS16840
   MetaNetX MNXR47562

12. 7-methyl-3-oxo-octanoyl-ACPNADP+ oxidoreductase, EC 1.1.1.100
   7-methyl-3-oxo-octanoyl-ACP + H+ + NADPH ⇌ 7-methyl-3-hydroxy-octanoyl-ACP + NADP+  (cytosol)
   Genes: C944_RS16835
   MetaNetX MNXR27663

13. 7-methyl-3-hydroxy-octanoyl-ACP hydro-lyase, EC 4.2.1.59
   7-methyl-3-hydroxy-octanoyl-ACP → 7-methyl-trans-oct-2-enoyl-ACP + H2O  (cytosol)
   MetaNetX MNXR27664

14. 7mtoct2eACP[c][e]:nad[c]P+ oxidoreductase (A-specific), EC 1.3.1.10
   7-methyl-trans-oct-2-enoyl-ACP + H+ + NADPH → 7-methyl-octanoyl-ACP + NADP+  (cytosol)
   MetaNetX MNXR27665

15. 7-methyl-octanoyl-ACPmalonyl-[acyl-carrier-protein] C-acyltransferase (decarboxylating), EC 2.3.1.41
   7-methyl-octanoyl-ACP + H+ + Malonyl-[acyl-carrier protein] → 9-methyl-3-oxo-decanoyl-ACP + acyl carrier protein + CO2  (cytosol)
   Genes: C944_RS16840 and C944_RS16815
   MetaNetX MNXR47563

16. 9-methyl-3-oxo-decanoyl-ACPNADP+ oxidoreductase, EC 1.1.1.100
   9-methyl-3-oxo-decanoyl-ACP + H+ + NADPH ⇌ 9-methyl-3-hydroxy-decanoyl-ACP + NADP+  (cytosol)
   Genes: C944_RS16835
   MetaNetX MNXR27667

17. 9-methyl-3-hydroxy-decanoyl-ACP hydro-lyase, EC 4.2.1.59
   9-methyl-3-hydroxy-decanoyl-ACP → 9-methyl-trans-dec-2-enoyl-ACP + H2O  (cytosol)
   MetaNetX MNXR27668

18. 9-methyl-trans-dec-2-enoyl-ACPNAD+ oxidoreductase (A-specific), EC 1.3.1.9
   9-methyl-trans-dec-2-enoyl-ACP + H+ + NADH → 9-methyl-decanoyl-ACP + NAD+  (cytosol)
   MetaNetX MNXR27715

19. 9-methyl-decanoyl-ACPmalonyl-[acyl-carrier-protein] C-acyltransferase (decarboxylating), EC 2.3.1.41
   9-methyl-decanoyl-ACP + H+ + Malonyl-[acyl-carrier protein] → 11-methyl-3-oxo-dodecanoyl-ACP + acyl carrier protein + CO2  (cytosol)
   Genes: C944_RS16840 and C944_RS16815
   MetaNetX MNXR47564

20. 11-methyl-3-oxo-dodecanoyl-ACPNADP+ oxidoreductase, EC 1.1.1.100
   11-methyl-3-oxo-dodecanoyl-ACP + H+ + NADPH ⇌ 11-methyl-3-hydroxy-dodecanoyl-ACP + NADP+  (cytosol)
   Genes: C944_RS16835
   MetaNetX MNXR27671

21. 11-methyl-3-hydroxy-dodecanoyl-ACP hydro-lyase, EC 4.2.1.59
   11-methyl-3-hydroxy-dodecanoyl-ACP → 11-methyl-trans-dodec-2-enoyl-ACP + H2O  (cytosol)
   MetaNetX MNXR27672

22. 11-methyl-trans-dodec-2-enoyl-ACPNAD+ oxidoreductase (A-specific), EC 1.3.1.9
   11-methyl-trans-dodec-2-enoyl-ACP + H+ + NADH → 11-methyl-dodecanoyl-ACP + NAD+  (cytosol)
   MetaNetX MNXR27716

23. 11-methyl-dodecanoyl-ACPmalonyl-[acyl-carrier-protein] C-acyltransferase (decarboxylating), EC 2.3.1.41
   11-methyl-dodecanoyl-ACP + H+ + Malonyl-[acyl-carrier protein] → 13-methyl-3-oxo-tetra-decanoyl-ACP + acyl carrier protein + CO2  (cytosol)
   Genes: C944_RS16815 and C944_RS16840
   MetaNetX MNXR47565

24. 13-methyl-3-oxo-tetra-decanoyl-ACPNADP+ oxidoreductase, EC 1.1.1.100
   13-methyl-3-oxo-tetra-decanoyl-ACP + H+ + NADPH ⇌ 13-methyl-3-hydroxy-tetra-decanoyl-ACP + NADP+  (cytosol)
   Genes: C944_RS16835
   MetaNetX MNXR27675

25. 13-methyl-3-hydroxy-tetra-decanoyl-ACP hydro-lyase, EC 4.2.1.59
   13-methyl-3-hydroxy-tetra-decanoyl-ACP → 13-methyl-trans-tetra-dec-2-enoyl-ACP + H2O  (cytosol)
   MetaNetX MNXR27676

26. 13-methyl-trans-tetra-dec-2-enoyl-ACPNAD+ oxidoreductase (A-specific), EC 1.3.1.9
   13-methyl-trans-tetra-dec-2-enoyl-ACP + H+ + NADH → 13-methyl-tetra-decanoyl-ACP + NAD+  (cytosol)
   MetaNetX MNXR27717

27. 13-methyl-tetra-decanoyl-ACPmalonyl-[acyl-carrier-protein] C-acyltransferase (decarboxylating), EC 2.3.1.41
   13-methyl-tetra-decanoyl-ACP + H+ + Malonyl-[acyl-carrier protein] → 15-methyl-3-oxo-hexa-decanoyl-ACP + acyl carrier protein + CO2  (cytosol)
   Genes: C944_RS16815 and C944_RS16840
   MetaNetX MNXR47566

28. 15-methyl-3-oxo-hexa-decanoyl-ACPNADP+ oxidoreductase, EC 1.1.1.100
   15-methyl-3-oxo-hexa-decanoyl-ACP + H+ + NADPH ⇌ 15-methyl-3-hydroxy-hexa-decanoyl-ACP + NADP+  (cytosol)
   Genes: C944_RS16835
   MetaNetX MNXR27679

29. 15-methyl-3-hydroxy-hexa-decanoyl-ACP hydro-lyase, EC 4.2.1.59
   15-methyl-3-hydroxy-hexa-decanoyl-ACP → 15-methyl-trans-hexa-dec-2-enoyl-ACP + H2O  (cytosol)
   MetaNetX MNXR27680

30. 15mtpalm2eACP[c][e]:nad[c]P+ oxidoreductase (A-specific), EC 1.3.1.10
   15-methyl-trans-hexa-dec-2-enoyl-ACP + H+ + NADPH → 15-methyl-hexa-decanoyl-ACP + NADP+  (cytosol)
   MetaNetX MNXR27681

31. 4-methyl-3-oxo-hexanoyl-ACPmalonyl-[acyl-carrier-protein] C-acyltransferase (decarboxylating), EC 2.3.1.41
   2-methylbutanoyl-ACP,2-methylbutyryl-ACP + H+ + Malonyl-[acyl-carrier protein] → 4-methyl-3-oxo-hexanoyl-ACP + acyl carrier protein + CO2  (cytosol)
   Genes: C944_RS16840 and C944_RS16815
   MetaNetX MNXR47554

32. 4-methyl-3-oxo-hexanoyl-ACPNADP+ oxidoreductase, EC 1.1.1.100
   4-methyl-3-oxo-hexanoyl-ACP + H+ + NADPH ⇌ 4-methyl-3-hydroxy-hexanoyl-ACP + NADP+  (cytosol)
   Genes: C944_RS16835
   MetaNetX MNXR27634

33. 4-methyl-3-hydroxy-hexanoyl-ACP hydro-lyase, EC 4.2.1.59
   4-methyl-3-hydroxy-hexanoyl-ACP → 4-methyl-trans-hex-2-enoyl-ACP + H2O  (cytosol)
   MetaNetX MNXR27635

34. 4mthex2eACP[c][e]:nad[c]P+ oxidoreductase (A-specific), EC 1.3.1.10
   4-methyl-trans-hex-2-enoyl-ACP + H+ + NADPH → 4-methyl-hexanoyl-ACP + NADP+  (cytosol)
   MetaNetX MNXR27636

35. 4-methyl-hexanoyl-ACPmalonyl-[acyl-carrier-protein] C-acyltransferase (decarboxylating), EC 2.3.1.41
   4-methyl-hexanoyl-ACP + H+ + Malonyl-[acyl-carrier protein] → 6-methyl-3-oxo-octanoyl-ACP + acyl carrier protein + CO2  (cytosol)
   Genes: C944_RS16840 and C944_RS16815
   MetaNetX MNXR47555

36. 6-methyl-3-oxo-octanoyl-ACPNADP+ oxidoreductase, EC 1.1.1.100
   6-methyl-3-oxo-octanoyl-ACP + H+ + NADPH ⇌ 6-methyl-3-hydroxy-octanoyl-ACP + NADP+  (cytosol)
   Genes: C944_RS16835
   MetaNetX MNXR27638

37. 6-methyl-3-hydroxy-octanoyl-ACP hydro-lyase, EC 4.2.1.59
   6-methyl-3-hydroxy-octanoyl-ACP → 6-methyl-trans-oct-2-enoyl-ACP + H2O  (cytosol)
   MetaNetX MNXR27639

38. 6-methyl-trans-oct-2-enoyl-ACPNAD+ oxidoreductase (A-specific), EC 1.3.1.9
   6-methyl-trans-oct-2-enoyl-ACP + H+ + NADH → 6-methyl-octanoyl-ACP + NAD+  (cytosol)
   MetaNetX MNXR27708

39. 6-methyl-octanoyl-ACPmalonyl-[acyl-carrier-protein] C-acyltransferase (decarboxylating), EC 2.3.1.41
   6-methyl-octanoyl-ACP + H+ + Malonyl-[acyl-carrier protein] → 8-methyl-3-oxo-decanoyl-ACP + acyl carrier protein + CO2  (cytosol)
   Genes: C944_RS16815 and C944_RS16840
   MetaNetX MNXR47556

40. 8-methyl-3-oxo-decanoyl-ACPNADP+ oxidoreductase, EC 1.1.1.100
   8-methyl-3-oxo-decanoyl-ACP + H+ + NADPH ⇌ 8-methyl-3-hydroxy-decanoyl-ACP + NADP+  (cytosol)
   Genes: C944_RS16835
   MetaNetX MNXR27642

41. 8-methyl-3-hydroxy-decanoyl-ACP hydro-lyase, EC 4.2.1.59
   8-methyl-3-hydroxy-decanoyl-ACP → 8-methyl-trans-dec-2-enoyl-ACP + H2O  (cytosol)
   MetaNetX MNXR27643

42. 8-methyl-trans-dec-2-enoyl-ACPNAD+ oxidoreductase (A-specific), EC 1.3.1.9
   8-methyl-trans-dec-2-enoyl-ACP + H+ + NADH → 8-methyl-decanoyl-ACP + NAD+  (cytosol)
   MetaNetX MNXR27709

43. 8-methyl-decanoyl-ACPmalonyl-[acyl-carrier-protein] C-acyltransferase (decarboxylating), EC 2.3.1.41
   8-methyl-decanoyl-ACP + H+ + Malonyl-[acyl-carrier protein] → 10-methyl-3-oxo-dodecanoyl-ACP + acyl carrier protein + CO2  (cytosol)
   Genes: C944_RS16840 and C944_RS16815
   MetaNetX MNXR47557

44. 10-methyl-3-oxo-dodecanoyl-ACPNADP+ oxidoreductase, EC 1.1.1.100
   10-methyl-3-oxo-dodecanoyl-ACP + H+ + NADPH ⇌ 10-methyl-3-hydroxy-dodecanoyl-ACP + NADP+  (cytosol)
   Genes: C944_RS16835
   MetaNetX MNXR27646

45. 10-methyl-3-hydroxy-dodecanoyl-ACP hydro-lyase, EC 4.2.1.59
   10-methyl-3-hydroxy-dodecanoyl-ACP → 10-methyl-trans-dodec-2-enoyl-ACP + H2O  (cytosol)
   MetaNetX MNXR27647

46. 10mtddec2eACP[c][e]:nad[c]P+ oxidoreductase (A-specific), EC 1.3.1.10
   10-methyl-trans-dodec-2-enoyl-ACP + H+ + NADPH → 10-methyl-dodecanoyl-ACP + NADP+  (cytosol)
   MetaNetX MNXR27648

47. 10-methyl-dodecanoyl-ACPmalonyl-[acyl-carrier-protein] C-acyltransferase (decarboxylating), EC 2.3.1.41
   10-methyl-dodecanoyl-ACP + H+ + Malonyl-[acyl-carrier protein] → 12-methyl-3-oxo-tetra-decanoyl-ACP + acyl carrier protein + CO2  (cytosol)
   Genes: C944_RS16840 and C944_RS16815
   MetaNetX MNXR47558

48. 12-methyl-3-oxo-tetra-decanoyl-ACPNADP+ oxidoreductase, EC 1.1.1.100
   12-methyl-3-oxo-tetra-decanoyl-ACP + H+ + NADPH ⇌ 12-methyl-3-hydroxy-tetra-decanoyl-ACP + NADP+  (cytosol)
   Genes: C944_RS16835
   MetaNetX MNXR27650

49. 12-methyl-3-hydroxy-tetra-decanoyl-ACP hydro-lyase, EC 4.2.1.59
   12-methyl-3-hydroxy-tetra-decanoyl-ACP → 12-methyl-trans-tetra-dec-2-enoyl-ACP + H2O  (cytosol)
   MetaNetX MNXR27651

50. 12-methyl-trans-tetra-dec-2-enoyl-ACPNAD+ oxidoreductase (A-specific), EC 1.3.1.9
   12-methyl-trans-tetra-dec-2-enoyl-ACP + H+ + NADH → 12-methyl-tetra-decanoyl-ACP + NAD+  (cytosol)
   MetaNetX MNXR27711

51. 12-methyl-tetra-decanoyl-ACPmalonyl-[acyl-carrier-protein] C-acyltransferase (decarboxylating), EC 2.3.1.41
   12-methyl-tetra-decanoyl-ACP + H+ + Malonyl-[acyl-carrier protein] → 14-methyl-3-oxo-hexa-decanoyl-ACP + acyl carrier protein + CO2  (cytosol)
   Genes: C944_RS16840 and C944_RS16815
   MetaNetX MNXR47559

52. 14-methyl-3-oxo-hexa-decanoyl-ACPNADP+ oxidoreductase, EC 1.1.1.100
   14-methyl-3-oxo-hexa-decanoyl-ACP + H+ + NADPH ⇌ 14-methyl-3-hydroxy-hexa-decanoyl-ACP + NADP+  (cytosol)
   Genes: C944_RS16835
   MetaNetX MNXR27654

53. 14-methyl-3-hydroxy-hexa-decanoyl-ACP hydro-lyase, EC 4.2.1.59
   14-methyl-3-hydroxy-hexa-decanoyl-ACP → 14-methyl-trans-hexa-dec-2-enoyl-ACP + H2O  (cytosol)
   MetaNetX MNXR27655

54. 14mtpalm2eACP[c][e]:nad[c]P+ oxidoreductase (A-specific), EC 1.3.1.10
   14-methyl-trans-hexa-dec-2-enoyl-ACP + H+ + NADPH → 14-methyl-hexa-decanoyl-ACP + NADP+  (cytosol)
   MetaNetX MNXR27656

55. 4-methyl-pentanoyl-ACPmalonyl-[acyl-carrier-protein] C-acyltransferase (decarboxylating), EC 2.3.1.41
   4-methyl-pentanoyl-ACP + H+ + Malonyl-[acyl-carrier protein] → 6-methyl-3-oxo-heptanoyl-ACP + acyl carrier protein + CO2  (cytosol)
   Genes: C944_RS16815 and C944_RS16840
   MetaNetX MNXR47569

56. 6-methyl-3-oxo-heptanoyl-ACPNADP+ oxidoreductase, EC 1.1.1.100
   6-methyl-3-oxo-heptanoyl-ACP + H+ + NADPH ⇌ 6-methyl-3-hydroxy-heptanoyl-ACP + NADP+  (cytosol)
   Genes: C944_RS16835
   MetaNetX MNXR27688

57. 6-methyl-heptanoyl-ACPmalonyl-[acyl-carrier-protein] C-acyltransferase (decarboxylating), EC 2.3.1.41
   6-methyl-heptanoyl-ACP + H+ + Malonyl-[acyl-carrier protein] → 8-methyl-3-oxo-nonanoyl-ACP + acyl carrier protein + CO2  (cytosol)
   Genes: C944_RS16840 and C944_RS16815
   MetaNetX MNXR47570

58. 8-methyl-3-oxo-nonanoyl-ACPNADP+ oxidoreductase, EC 1.1.1.100
   8-methyl-3-oxo-nonanoyl-ACP + H+ + NADPH ⇌ 8-methyl-3-hydroxy-nonanoyl-ACP + NADP+  (cytosol)
   Genes: C944_RS16835
   MetaNetX MNXR27692

59. 8-methyl-nonanoyl-ACPmalonyl-[acyl-carrier-protein] C-acyltransferase (decarboxylating), EC 2.3.1.41
   8-methyl-nonanoyl-ACP + H+ + Malonyl-[acyl-carrier protein] → 10-methyl-3-oxo-undecanoyl-ACP + acyl carrier protein + CO2  (cytosol)
   Genes: C944_RS16815 and C944_RS16840
   MetaNetX MNXR47571

60. 10-methyl-3-oxo-undecanoyl-ACPNADP+ oxidoreductase, EC 1.1.1.100
   10-methyl-3-oxo-undecanoyl-ACP + H+ + NADPH ⇌ 10-methyl-3-hydroxy-undecanoyl-ACP + NADP+  (cytosol)
   Genes: C944_RS16835
   MetaNetX MNXR27696

61. beta-ketoacyl-ACP synthase, EC 2.3.1.41
   Acetyl-ACP + H+ + Malonyl-[acyl-carrier protein] → acyl carrier protein + Acetoacetyl-ACP + CO2  (cytosol)
   Genes: C944_RS16815 and C944_RS16840
   MetaNetX MNXR83172

62. 3-oxoacyl-[acyl-carrier-protein] reductase (n-C4:0), EC 1.1.1.100
   Acetoacetyl-ACP + H+ + NADPH ⇌ (3R)-3-Hydroxyacyl-[acyl-carrier protein] + NADP+  (cytosol)
   Genes: C944_RS16835
   MetaNetX MNXR74285

63. 3-hydroxyacyl-[acyl-carrier-protein] dehydratase (n-C4:0), EC 4.2.1.59
   (3R)-3-Hydroxyacyl-[acyl-carrier protein] → But-2-enoyl-[acyl-carrier protein] + H2O  (cytosol)
   MetaNetX MNXR71008

64. enoyl-[acyl-carrier-protein] reductase (NADH) (n-C4:0), EC 1.3.1.9
   But-2-enoyl-[acyl-carrier protein] + H+ + NADH → Butyryl-ACP (n-C4:0ACP) + NAD+  (cytosol)

65. 3-oxoacyl-[acyl-carrier-protein] synthase (n-C6:0), EC 2.3.1.41
   Butyryl-ACP (n-C4:0ACP) + H+ + Malonyl-[acyl-carrier protein] → 3-Oxohexanoyl-[acyl-carrier protein] + acyl carrier protein + CO2  (cytosol)
   Genes: C944_RS16840 and C944_RS16815
   MetaNetX MNXR81385

66. 3-oxoacyl-[acyl-carrier-protein] reductase (n-C6:0), EC 1.1.1.100
   3-Oxohexanoyl-[acyl-carrier protein] + H+ + NADPH ⇌ (R)-3-Hydroxyhexanoyl-[acyl-carrier protein] + NADP+  (cytosol)
   Genes: C944_RS16835
   MetaNetX MNXR68190

67. 3-hydroxyacyl-[acyl-carrier-protein] dehydratase (n-C6:0), EC 4.2.1.59
   (R)-3-Hydroxyhexanoyl-[acyl-carrier protein] → H2O + trans-Hex-2-enoyl-[acyl-carrier protein]  (cytosol)
   MetaNetX MNXR68177

68. enoyl-[acyl-carrier-protein] reductase (NADH) (n-C6:0), EC 1.3.1.9
   H+ + NADH + trans-Hex-2-enoyl-[acyl-carrier protein] → Hexanoyl-ACP (n-C6:0ACP) + NAD+  (cytosol)
   MetaNetX MNXR68780

69. 3-oxoacyl-[acyl-carrier-protein] synthase (n-C8:0), EC 2.3.1.41
   H+ + Hexanoyl-ACP (n-C6:0ACP) + Malonyl-[acyl-carrier protein] → 3-Oxooctanoyl-[acyl-carrier protein] + acyl carrier protein + CO2  (cytosol)
   Genes: C944_RS16815 and C944_RS16840
   MetaNetX MNXR81386

70. 3-oxoacyl-[acyl-carrier-protein] reductase (n-C8:0), EC 1.1.1.100
   3-Oxooctanoyl-[acyl-carrier protein] + H+ + NADPH ⇌ (R)-3-Hydroxyoctanoyl-[acyl-carrier protein] + NADP+  (cytosol)
   Genes: C944_RS16835
   MetaNetX MNXR68191

71. 3-hydroxyacyl-[acyl-carrier-protein] dehydratase (n-C8:0), EC 4.2.1.59
   (R)-3-Hydroxyoctanoyl-[acyl-carrier protein] → H2O + trans-Oct-2-enoyl-[acyl-carrier protein]  (cytosol)
   MetaNetX MNXR68178

72. enoyl-[acyl-carrier-protein] reductase (NADH) (n-C8:0), EC 1.3.1.9
   H+ + NADH + trans-Oct-2-enoyl-[acyl-carrier protein] → NAD+ + Octanoyl-ACP (n-C8:0ACP)  (cytosol)
   MetaNetX MNXR68782

73. 3-oxoacyl-[acyl-carrier-protein] synthase (n-C10:0), EC 2.3.1.41
   H+ + Malonyl-[acyl-carrier protein] + Octanoyl-ACP (n-C8:0ACP) → 3-Oxodecanoyl-[acyl-carrier protein] + acyl carrier protein + CO2  (cytosol)
   Genes: C944_RS16815 and C944_RS16840
   MetaNetX MNXR81380

74. 3-oxoacyl-[acyl-carrier-protein] reductase (n-C10:0), EC 1.1.1.100
   3-Oxodecanoyl-[acyl-carrier protein] + H+ + NADPH ⇌ (R)-3-Hydroxydecanoyl-[acyl-carrier protein] + NADP+  (cytosol)
   Genes: C944_RS16835
   MetaNetX MNXR68183

75. 3-hydroxyacyl-[acyl-carrier-protein] dehydratase (n-C10:0), EC 4.2.1.59
   (R)-3-Hydroxydecanoyl-[acyl-carrier protein] → H2O + trans-Dec-2-enoyl-[acyl-carrier protein]  (cytosol)
   MetaNetX MNXR68167

76. enoyl-[acyl-carrier-protein] reductase (NADH) (n-C10:0), EC 1.3.1.9
   H+ + NADH + trans-Dec-2-enoyl-[acyl-carrier protein] → Decanoyl-ACP (n-C10:0ACP) + NAD+  (cytosol)
   MetaNetX MNXR68768

77. 3-oxoacyl-[acyl-carrier-protein] synthase (n-C12:0), EC 2.3.1.41
   Decanoyl-ACP (n-C10:0ACP) + H+ + Malonyl-[acyl-carrier protein] → 3-Oxododecanoyl-[acyl-carrier protein] + acyl carrier protein + CO2  (cytosol)
   Genes: C944_RS16815 and C944_RS16840
   MetaNetX MNXR81381

78. 3-oxoacyl-[acyl-carrier-protein] reductase (n-C12:0), EC 1.1.1.100
   3-Oxododecanoyl-[acyl-carrier protein] + H+ + NADPH ⇌ (R)-3-Hydroxydodecanoyl-[acyl-carrier protein] + NADP+  (cytosol)
   Genes: C944_RS16835
   MetaNetX MNXR68184

79. 3-hydroxyacyl-[acyl-carrier-protein] dehydratase (n-C12:0), EC 4.2.1.59
   (R)-3-Hydroxydodecanoyl-[acyl-carrier protein] → H2O + trans-Dodec-2-enoyl-[acyl-carrier protein]  (cytosol)
   MetaNetX MNXR68168

80. enoyl-[acyl-carrier-protein] reductase (NADH) (n-C12:0), EC 1.3.1.9
   H+ + NADH + trans-Dodec-2-enoyl-[acyl-carrier protein] → Dodecanoyl-ACP (n-C12:0ACP) + NAD+  (cytosol)
   MetaNetX MNXR68770

81. 3-oxoacyl-[acyl-carrier-protein] synthase (n-C14:0), EC 2.3.1.41
   Dodecanoyl-ACP (n-C12:0ACP) + H+ + Malonyl-[acyl-carrier protein] → 3-Oxotetradecanoyl-[acyl-carrier protein] + acyl carrier protein + CO2  (cytosol)
   Genes: C944_RS16840 and C944_RS16815
   MetaNetX MNXR81382

82. 3-oxoacyl-[acyl-carrier-protein] reductase (n-C14:0), EC 1.1.1.100
   3-Oxotetradecanoyl-[acyl-carrier protein] + H+ + NADPH ⇌ (R)-3-Hydroxytetradecanoyl-[acyl-carrier protein] + NADP+  (cytosol)
   Genes: C944_RS16835
   MetaNetX MNXR68185

83. 3-hydroxyacyl-[acyl-carrier-protein] dehydratase (n-C14:0), EC 4.2.1.59
   (R)-3-Hydroxytetradecanoyl-[acyl-carrier protein] → H2O + trans-Tetradec-2-enoyl-[acyl-carrier protein]  (cytosol)
   MetaNetX MNXR68170

84. enoyl-[acyl-carrier-protein] reductase (NADH) (n-C14:0), EC 1.3.1.9
   H+ + NADH + trans-Tetradec-2-enoyl-[acyl-carrier protein] → Myristoyl-ACP (n-C14:0ACP) + NAD+  (cytosol)
   MetaNetX MNXR68773

85. 3-oxoacyl-[acyl-carrier-protein] synthase (n-C16:0), EC 2.3.1.41
   H+ + Malonyl-[acyl-carrier protein] + Myristoyl-ACP (n-C14:0ACP) → 3-Oxohexadecanoyl-[acyl-carrier protein] + acyl carrier protein + CO2  (cytosol)
   Genes: C944_RS16815 and C944_RS16840
   MetaNetX MNXR81383

86. 3-oxoacyl-[acyl-carrier-protein] reductase (n-C16:0), EC 1.1.1.100
   3-Oxohexadecanoyl-[acyl-carrier protein] + H+ + NADPH ⇌ R-3-hydroxypalmitoyl-[acyl-carrier protein] + NADP+  (cytosol)
   Genes: C944_RS16835
   MetaNetX MNXR68186

87. 3-hydroxyacyl-[acyl-carrier-protein] dehydratase (n-C16:0), EC 4.2.1.59
   R-3-hydroxypalmitoyl-[acyl-carrier protein] → H2O + trans-Hexadec-2-enoyl-[acyl-carrier protein]  (cytosol)
   MetaNetX MNXR68172

88. enoyl-[acyl-carrier-protein] reductase (NADH) (n-C16:0), EC 1.3.1.9
   H+ + NADH + trans-Hexadec-2-enoyl-[acyl-carrier protein] → NAD+ + Palmitoyl-ACP (n-C16:0ACP)  (cytosol)
   MetaNetX MNXR74372

89. 3-oxoacyl-[acyl-carrier-protein] synthase (n-C18:0), EC 2.3.1.41
   H+ + Malonyl-[acyl-carrier protein] + Palmitoyl-ACP (n-C16:0ACP) → 3-Oxooctadecanoyl-[acyl-carrier protein] + acyl carrier protein + CO2  (cytosol)
   Genes: C944_RS16815 and C944_RS16840
   MetaNetX MNXR79893

90. 3-oxoacyl-[acyl-carrier-protein] reductase (n-C18:0), EC 1.1.1.100
   3-Oxooctadecanoyl-[acyl-carrier protein] + H+ + NADPH ⇌ (R)-3-Hydroxyoctadecanoyl-[acyl-carrier protein] + NADP+  (cytosol)
   Genes: C944_RS16835
   MetaNetX MNXR27735

91. 3-hydroxyacyl-[acyl-carrier-protein] dehydratase (n-C18:0), EC 4.2.1.59
   (R)-3-Hydroxyoctadecanoyl-[acyl-carrier protein] → H2O + trans-octadec-2-enoyl-[acyl-carrier protein]  (cytosol)
   MetaNetX MNXR27736

92. enoyl-[acyl-carrier-protein] reductase (NADH) (n-C18:0), EC 1.3.1.9
   H+ + NADH + trans-octadec-2-enoyl-[acyl-carrier protein] → NAD+ + Octadecanoyl-ACP (n-C18:0ACP)  (cytosol)
   MetaNetX MNXR27738

Genes: C944_RS16835, C944_RS16815, C944_RS16840

Subsystem: Fatty acid synthesis